A KEGG organism pathway
Organism: Methylobacterium oryzae (Prokaryotes > Bacteria > Alphaproteobacteria > Methylobacterium)
The steps and any description are KEGG's general ones. This genome's genes are matched to them by orthology.

[Reactions]
trans-Cinnamate => cis-3-(3-Carboxyethenyl)-3,5-cyclohexadiene-1,2-diol. trans-Cinnamate + Oxygen + NADH + H+ <=> cis-3-(3-Carboxyethenyl)-3,5-cyclohexadiene-1,2-diol + NAD+ (R06783, EC 1.14.12.19). Catalysed by 3-phenylpropionate/trans-cinnamate dioxygenase ferredoxin reductase component: MOC_2232, MOC_4083; 3-phenylpropionate/trans-cinnamate dioxygenase ferredoxin component: MOC_3741.
trans-3-Hydroxycinnamate => trans-2,3-Dihydroxycinnamate. trans-3-Hydroxycinnamate + Oxygen + NADH + H+ <=> trans-2,3-Dihydroxycinnamate + H2O + NAD+ (R06787, EC 1.14.13.127). Catalysed by 3-(3-hydroxy-phenyl)propionate hydroxylase: MOC_3589.
2-Oxo-2,3-dihydrofuran-5-acetate => 3-Oxoadipate. 2-Oxo-2,3-dihydrofuran-5-acetate + H2O <=> 3-Oxoadipate (R02991, EC 3.1.1.24). Catalysed by 3-oxoadipate enol-lactonase: pcaD (MOC_4132).
2-Carboxy-2,5-dihydro-5-oxofuran-2-acetate => 2-Oxo-2,3-dihydrofuran-5-acetate. 2-Carboxy-2,5-dihydro-5-oxofuran-2-acetate <=> 2-Oxo-2,3-dihydrofuran-5-acetate + CO2 (R03470, EC 4.1.1.44). Catalysed by 4-carboxymuconolactone decarboxylase: MOC_0425, MOC_0757, MOC_4546, MOC_5493.
Phenol => 4-Hydroxybenzoate. 4-Hydroxybenzoate <=> Phenol + CO2 (R01238, EC 4.1.1.61). Catalysed by flavin prenyltransferase: MOC_3632.
epsilon-Caprolactone => 6-Hydroxyhexanoic acid. epsilon-Caprolactone + H2O <=> 6-Hydroxyhexanoic acid (R03751, EC 3.1.1.17, 3.1.1.83). Catalysed by gluconolactonase: MOC_0760, MOC_2521, MOC_5990, MOC_6015; epsilon-lactone hydrolase: MOC_1055, MOC_6028.
(4R,7R)-4-Isopropenyl-7-methyl-2-oxo-oxepanone => (3R)-6-Hydroxy-3-isopropenyl-heptanoate. (4R,7R)-4-Isopropenyl-7-methyl-2-oxo-oxepanone + H2O <=> (3R)-6-Hydroxy-3-isopropenyl-heptanoate (R06390, EC 3.1.1.83). Catalysed by epsilon-lactone hydrolase: MOC_1055, MOC_6028.
3-(3-Hydroxyphenyl)propanoic acid => 3-(2,3-Dihydroxyphenyl)propanoate. 3-(3-Hydroxyphenyl)propanoic acid + Oxygen + NADH + H+ <=> 3-(2,3-Dihydroxyphenyl)propanoate + H2O + NAD+ (R06786, EC 1.14.13.127). Catalysed by 3-(3-hydroxy-phenyl)propionate hydroxylase: MOC_3589.
Phenylpropanoate => cis-3-(Carboxy-ethyl)-3,5-cyclo-hexadiene-1,2-diol. Phenylpropanoate + Oxygen + NADH + H+ <=> cis-3-(Carboxy-ethyl)-3,5-cyclo-hexadiene-1,2-diol + NAD+ (R06782, EC 1.14.12.19). Catalysed by 3-phenylpropionate/trans-cinnamate dioxygenase ferredoxin reductase component: MOC_2232, MOC_4083; 3-phenylpropionate/trans-cinnamate dioxygenase ferredoxin component: MOC_3741.
1-Hydroxymethylnaphthalene => 1-Naphthaldehyde. 1-Hydroxymethylnaphthalene + NAD+ <=> 1-Naphthaldehyde + NADH + H+ (R06917, EC 1.1.1.1). Catalysed by S-(hydroxymethyl)glutathione dehydrogenase / alcohol dehydrogenase: MOC_0294; alcohol dehydrogenase, propanol-preferring: MOC_4605.
(2-Naphthyl)methanol => 2-Naphthaldehyde. (2-Naphthyl)methanol + NAD+ <=> 2-Naphthaldehyde + NADH + H+ (R06927, EC 1.1.1.1). Catalysed by S-(hydroxymethyl)glutathione dehydrogenase / alcohol dehydrogenase: MOC_0294; alcohol dehydrogenase, propanol-preferring: MOC_4605.

The pathway described above: Degradation of aromatic compounds - Methylobacterium oryzae
KEGG pathway mor01220
Class: Pathway map
